v1 (niazchebuet/mazie_CH): Lipoic acid metabolism
Organism: Zea mays
14 reactions and 3 genes.
The model file names no subsystems; reactions are grouped by the subsystem or pathway that their identifiers have in BiGG, VMH, KEGG or MetaCyc, so a group may be only a fragment of its pathway.

1. octanoyl-[acp] protein N6-octanoyltransferase
   Apoprotein + Octanoyl-[Acp] => Acp + Protein N6-(Octanoyl)Lysine  ( Bundle sheath mitochondria)
   Genes: LOC103630720 or LOC100272694

2. protein N6-(octanoyl)lysine sulfur sulfurtransferase
   2 S-Adenosyl-L-Methionine + 2 Sulfur Donor + Protein N6-(Octanoyl)Lysine => 2 L-Methionine + 2 5'-Deoxyadenosine + Protein N6-(Lipoyl)Lysine  ( Bundle sheath mitochondria)
   Genes: LOC100279807

3. octanoyl-[acp] protein N6-octanoyltransferase
   Octanoyl-[Acp] + Apoprotein => Acp + Protein N6-(Octanoyl)Lysine  ( Bundle sheath plastid)
   Genes: LOC103630720 or LOC100272694

4. octanoyl-[acp] protein N6-octanoyltransferase
   Apoprotein + Octanoyl-[Acp] => Acp + Protein N6-(Octanoyl)Lysine  ( Bundle Sheath Peroxisome)
   Genes: LOC103630720 or LOC100272694

5. octanoyl-[acp] protein N6-octanoyltransferase
   Apoprotein + Octanoyl-[Acp] => Acp + Protein N6-(Octanoyl)Lysine  ( Mesophyll mitochondria)
   Genes: LOC103630720 or LOC100272694

6. protein N6-(octanoyl)lysine sulfur sulfurtransferase
   2 S-Adenosyl-L-Methionine + 2 Sulfur Donor + Protein N6-(Octanoyl)Lysine => 2 L-Methionine + 2 5'-Deoxyadenosine + Protein N6-(Lipoyl)Lysine  ( Mesophyll mitochondria)
   Genes: LOC100279807

7. octanoyl-[acp] protein N6-octanoyltransferase
   Octanoyl-[Acp] + Apoprotein => Acp + Protein N6-(Octanoyl)Lysine  ( Mesophyll plastid)
   Genes: LOC103630720 or LOC100272694

8. octanoyl-[acp] sulfur sulfurtransferase
   2 S-Adenosyl-L-Methionine + 2 Sulfur Donor + Octanoyl-[Acp] => 2 L-Methionine + 2 5'-Deoxyadenosine + Lipoyl-[Acp]  ( Bundle sheath mitochondria)
   Genes: LOC100279807

9. lipoyl-[acp] protein N6-lipoyltransferase
   Apoprotein + Lipoyl-[Acp] => Acp + Protein N6-(Lipoyl)Lysine  ( Bundle sheath mitochondria)
   Genes: LOC103630720 or LOC100272694

10. octanoyl-[acp] sulfur sulfurtransferase
   2 S-Adenosyl-L-Methionine + 2 Sulfur Donor + Octanoyl-[Acp] => 2 L-Methionine + 2 5'-Deoxyadenosine + Lipoyl-[Acp]  ( Mesophyll mitochondria)
   Genes: LOC100279807

11. lipoyl-[acp] protein N6-lipoyltransferase
   Apoprotein + Lipoyl-[Acp] => Acp + Protein N6-(Lipoyl)Lysine  ( Mesophyll mitochondria)
   Genes: LOC103630720 or LOC100272694

12. lipoyl-[acp] protein N6-lipoyltransferase
   Apoprotein + Lipoyl-[Acp] => Acp + Protein N6-(Lipoyl)Lysine  ( Bundle sheath plastid)
   Genes: LOC103630720 or LOC100272694

13. lipoyl-[acp] protein N6-lipoyltransferase
   Apoprotein + Lipoyl-[Acp] => Acp + Protein N6-(Lipoyl)Lysine  ( Bundle Sheath Peroxisome)
   Genes: LOC103630720 or LOC100272694

14. lipoyl-[acp] protein N6-lipoyltransferase
   Apoprotein + Lipoyl-[Acp] => Acp + Protein N6-(Lipoyl)Lysine  ( Mesophyll plastid)
   Genes: LOC103630720 or LOC100272694